One subsystem of AGORA2 Klebsiella pneumoniae KP 11, a genome-scale metabolic model of Klebsiella pneumoniae KP 11, version 2.01: 213 reactions and 94 genes (part 2 of 2).
Reactions are grouped by the subsystem they have in other AGORA2 strains.

reaction | equation | compartment | EC | gene rule | PMID
anteisoheptadecanoyl-CDPdiacylglycerol-serine O-phosphatidyltransferase | CDP-1,2-dianteisoheptadecanoylglycerol (14-methyl-hexadecanoyl, anteiso-C17) + L-serine → CMP + proton + Phosphatidylserine (14-methyl-hexadecanoyl, anteiso-C17) | cytoplasm | 2.7.8.8 | HK52_RS19685 | -
anteisoheptadecanoyl-phosphatidylserine decarboxylase | proton + Phosphatidylserine (14-methyl-hexadecanoyl, anteiso-C17) → Carbon dioxide + Phosphatidylethanolamine (14-methyl-hexadecanoyl, anteiso-C17) | cytoplasm | 4.1.1.65 | HK52_RS15235 | -
isotetradecanoyl-glycerol-3-phosphate O-acyltransferase | Glycerol 3-phosphate + proton + fa1coa,Iso-C14:0 CoA Isotetradecanoyl-CoA → 1-isotetradecanoyl-sn-glycerol 3-phosphate (12-methyl-tridecanoyl, iso-C14) + Coenzyme A | cytoplasm | 2.3.1.15 | WP_004144530.1 or HK52_RS06450 or (HK52_RS0127430 and HK52_RS23770) | -
isotetradecanoyl-1-acylglycerol-3-phosphate O-acyltransferase | 1-isotetradecanoyl-sn-glycerol 3-phosphate (12-methyl-tridecanoyl, iso-C14) + fa1coa,Iso-C14:0 CoA Isotetradecanoyl-CoA → Coenzyme A + proton + 1,2-diisotetradecanoyl-sn-glycerol 3-phosphate (12-methyl-tridecanoyl, iso-C14) | cytoplasm | 2.3.1.51 | HK52_RS23915 or WP_002916826.1 | -
isotetradecanoyl-phosphatidate cytidylyltransferase | CTP + proton + 1,2-diisotetradecanoyl-sn-glycerol 3-phosphate (12-methyl-tridecanoyl, iso-C14) → CDP-1,2-diisotetradecanoylglycerol (12-methyl-tridecanoyl, iso-C14) + Diphosphate | cytoplasm | 2.7.7.41 | HK52_RS10165 or WP_002889318.1 | -
isotetradecanoyl-CDPdiacylglycerolsn-glycerol-3-phosphate 3-phosphatidyltransferase | CDP-1,2-diisotetradecanoylglycerol (12-methyl-tridecanoyl, iso-C14) + Glycerol 3-phosphate → CMP + proton + Phosphatidylglycerophosphate (12-methyltridecanoyl, iso-C14) | cytoplasm | 2.7.8.5 | WP_004141115.1 or HK52_RS12040 | -
isotetradecanoyl-Phosphatidylglycerophosphate phosphohydrolase | Water + Phosphatidylglycerophosphate (12-methyltridecanoyl, iso-C14) → Phosphatidylglycerol (12-methyltridecanoyl, iso-C14) + hydrogenphosphate | cytoplasm | 3.1.3.27 | WP_004177266.1 or HK52_RS07125 or WP_002901779.1 or HK52_RS25580 | -
isotetradecanoyl-CDPdiacylglycerol-serine O-phosphatidyltransferase | CDP-1,2-diisotetradecanoylglycerol (12-methyl-tridecanoyl, iso-C14) + L-serine → CMP + proton + Phosphatidylserine (12-methyl-tridecanoyl, iso-C14) | cytoplasm | 2.7.8.8 | HK52_RS19685 | -
isotetradecanoyl-phosphatidylserine decarboxylase | proton + Phosphatidylserine (12-methyl-tridecanoyl, iso-C14) → Carbon dioxide + Phosphatidylethanolamine (12-methyl-tridecanoyl, iso-C14) | cytoplasm | 4.1.1.65 | HK52_RS15235 | -
isopentadecanoyl-glycerol-3-phosphate O-acyltransferase | Glycerol 3-phosphate + proton + fa3coa,Iso-C15:0 CoA Isopentadecanoyl-CoA → 1-isopentadecanoyl-sn-glycerol 3-phosphate (13-methyl-tetradecanoyl, iso-C15) + Coenzyme A | cytoplasm | 2.3.1.15 | WP_004144530.1 or HK52_RS06450 or (HK52_RS23770 and HK52_RS0127430) | -
isopentadecanoyl-1-acylglycerol-3-phosphate O-acyltransferase | 1-isopentadecanoyl-sn-glycerol 3-phosphate (13-methyl-tetradecanoyl, iso-C15) + fa3coa,Iso-C15:0 CoA Isopentadecanoyl-CoA → Coenzyme A + proton + 1,2-diisopentadecanoyl-sn-glycerol 3-phosphate (13-methyl-tetradecanoyl, iso-C15) | cytoplasm | 2.3.1.51 | WP_002916826.1 or HK52_RS23915 | -
isopentadecanoyl-phosphatidate cytidylyltransferase | CTP + proton + 1,2-diisopentadecanoyl-sn-glycerol 3-phosphate (13-methyl-tetradecanoyl, iso-C15) → CDP-1,2-diisopentadecanoylglycerol (13-methyl-tetradecanoyl, iso-C15) + Diphosphate | cytoplasm | 2.7.7.41 | HK52_RS10165 or WP_002889318.1 | -
isopentadecanoyl-CDPdiacylglycerolsn-glycerol-3-phosphate 3-phosphatidyltransferase | CDP-1,2-diisopentadecanoylglycerol (13-methyl-tetradecanoyl, iso-C15) + Glycerol 3-phosphate → CMP + proton + Phosphatidylglycerophosphate (13-methyltetradecanoyl, iso-C15) | cytoplasm | 2.7.8.5 | WP_004141115.1 or HK52_RS12040 | -
isopentadecanoyl-Phosphatidylglycerophosphate phosphohydrolase | Water + Phosphatidylglycerophosphate (13-methyltetradecanoyl, iso-C15) → Phosphatidylglycerol (13-methyltetradecanoyl, iso-C15) + hydrogenphosphate | cytoplasm | 3.1.3.27 | HK52_RS07125 or WP_004177266.1 or WP_002901779.1 or HK52_RS25580 | -
isopentadecanoyl-CDPdiacylglycerol-serine O-phosphatidyltransferase | CDP-1,2-diisopentadecanoylglycerol (13-methyl-tetradecanoyl, iso-C15) + L-serine → CMP + proton + Phosphatidylserine (13-methyl-tetradecanoyl, iso-C15) | cytoplasm | 2.7.8.8 | HK52_RS19685 | -
isopentadecanoyl-phosphatidylserine decarboxylase | proton + Phosphatidylserine (13-methyl-tetradecanoyl, iso-C15) → Carbon dioxide + Phosphatidylethanolamine (13-methyl-tetradecanoyl, iso-C15) | cytoplasm | 4.1.1.65 | HK52_RS15235 | -
isohexadecanoyl-glycerol-3-phosphate O-acyltransferase | Glycerol 3-phosphate + proton + fa6coa,Iso-C16:0 CoA Isohexadecanoyl-CoA → 1-isohexadecanoyl-sn-glycerol 3-phosphate (14-methyl-pentadecanoyl, iso-C16) + Coenzyme A | cytoplasm | 2.3.1.15 | WP_004144530.1 or HK52_RS06450 or (HK52_RS0127430 and HK52_RS23770) | -
isohexadecanoyl-1-acylglycerol-3-phosphate O-acyltransferase | 1-isohexadecanoyl-sn-glycerol 3-phosphate (14-methyl-pentadecanoyl, iso-C16) + fa6coa,Iso-C16:0 CoA Isohexadecanoyl-CoA → Coenzyme A + proton + 1,2-diisohexadecanoyl-sn-glycerol 3-phosphate (14-methyl-pentadecanoyl, iso-C16) | cytoplasm | 2.3.1.51 | HK52_RS23915 or WP_002916826.1 | -
isohexadecanoyl-phosphatidate cytidylyltransferase | CTP + proton + 1,2-diisohexadecanoyl-sn-glycerol 3-phosphate (14-methyl-pentadecanoyl, iso-C16) → CDP-1,2-diisohexadecanoylglycerol (14-methyl-pentadecanoyl, iso-C16) + Diphosphate | cytoplasm | 2.7.7.41 | HK52_RS10165 or WP_002889318.1 | -
isohexadecanoyl-CDPdiacylglycerolsn-glycerol-3-phosphate 3-phosphatidyltransferase | CDP-1,2-diisohexadecanoylglycerol (14-methyl-pentadecanoyl, iso-C16) + Glycerol 3-phosphate → CMP + proton + Phosphatidylglycerophosphate (14-methylpentadecanoyl, iso-C16) | cytoplasm | 2.7.8.5 | WP_004141115.1 or HK52_RS12040 | -
isohexadecanoyl-Phosphatidylglycerophosphate phosphohydrolase | Water + Phosphatidylglycerophosphate (14-methylpentadecanoyl, iso-C16) → Phosphatidylglycerol (14-methylpentadecanoyl, iso-C16) + hydrogenphosphate | cytoplasm | 3.1.3.27 | HK52_RS07125 or WP_004177266.1 or HK52_RS25580 or WP_002901779.1 | -
isohexadecanoyl-CDPdiacylglycerol-serine O-phosphatidyltransferase | CDP-1,2-diisohexadecanoylglycerol (14-methyl-pentadecanoyl, iso-C16) + L-serine → CMP + proton + Phosphatidylserine (14-methyl-pentadecanoyl, iso-C16) | cytoplasm | 2.7.8.8 | HK52_RS19685 | -
isohexadecanoyl-phosphatidylserine decarboxylase | proton + Phosphatidylserine (14-methyl-pentadecanoyl, iso-C16) → Carbon dioxide + Phosphatidylethanolamine (14-methyl-pentadecanoyl, iso-C16) | cytoplasm | 4.1.1.65 | HK52_RS15235 | -
isoheptadecanoyl-glycerol-3-phosphate O-acyltransferase | Glycerol 3-phosphate + fa11coa, Iso-C17:0 CoA Isoheptadecanoyl-CoA → 1-isoheptadecanoyl-sn-glycerol 3-phosphate (15-methyl-hexadecanoyl, iso-C17) + Coenzyme A | cytoplasm | 2.3.1.15 | HK52_RS06450 or WP_004144530.1 or (HK52_RS0127430 and HK52_RS23770) | -
isoheptadecanoyl-1-acylglycerol-3-phosphate O-acyltransferase | 1-isoheptadecanoyl-sn-glycerol 3-phosphate (15-methyl-hexadecanoyl, iso-C17) + fa11coa, Iso-C17:0 CoA Isoheptadecanoyl-CoA → Coenzyme A + 1,2-diisoheptadecanoyl-sn-glycerol 3-phosphate (15-methyl-hexadecanoyl, iso-C17) | cytoplasm | 2.3.1.51 | WP_002916826.1 or HK52_RS23915 | -
isoheptadecanoyl-phosphatidate cytidylyltransferase | CTP + proton + 1,2-diisoheptadecanoyl-sn-glycerol 3-phosphate (15-methyl-hexadecanoyl, iso-C17) → CDP-1,2-diisoheptadecanoylglycerol (15-methyl-hexadecanoyl, iso-C17) + Diphosphate | cytoplasm | 2.7.7.41 | WP_002889318.1 or HK52_RS10165 | -
isoheptadecanoyl-CDPdiacylglycerolsn-glycerol-3-phosphate 3-phosphatidyltransferase | CDP-1,2-diisoheptadecanoylglycerol (15-methyl-hexadecanoyl, iso-C17) + Glycerol 3-phosphate → CMP + proton + Phosphatidylglycerophosphate (15-methyl-hexadecanoyl, iso-C17) | cytoplasm | 2.7.8.5 | HK52_RS12040 or WP_004141115.1 | -
isoheptadecanoyl-Phosphatidylglycerophosphate phosphohydrolase | Water + Phosphatidylglycerophosphate (15-methyl-hexadecanoyl, iso-C17) → Phosphatidylglycerol (15-methyl-hexadecanoyl, iso-C17) + hydrogenphosphate | cytoplasm | 3.1.3.27 | HK52_RS07125 or WP_004177266.1 or HK52_RS25580 or WP_002901779.1 | -
isoheptadecanoyl-CDPdiacylglycerol-serine O-phosphatidyltransferase | CDP-1,2-diisoheptadecanoylglycerol (15-methyl-hexadecanoyl, iso-C17) + L-serine → CMP + proton + Phosphatidylserine (15-methyl-hexadecanoyl, iso-C17) | cytoplasm | 2.7.8.8 | HK52_RS19685 | -
isoheptadecanoyl-phosphatidylserine decarboxylase | proton + Phosphatidylserine (15-methyl-hexadecanoyl, iso-C17) → Carbon dioxide + Phosphatidylethanolamine (15-methyl-hexadecanoyl, iso-C17) | cytoplasm | 4.1.1.65 | HK52_RS15235 | -
glycerol-3-phosphate dehydrogenase (NADP) | Glycerol 3-phosphate + Nicotinamide adenine dinucleotide phosphate → Dihydroxyacetone phosphate + proton + Nicotinamide adenine dinucleotide phosphate - reduced | cytoplasm | 1.1.1.94 | HK52_RS04370 or HK52_RS04370 | -
glycerol-3-phosphate dehydrogenase (ubiquinone-8) | Glycerol 3-phosphate + Ubiquinone-8 → Dihydroxyacetone phosphate + Ubiquinol-8 | cytoplasm | 1.1.99.5 | WP_002920554.1 | -
glycerol-3-phosphate dehydrogenase (menaquinone-8) | Glycerol 3-phosphate + Menaquinone 8 → Dihydroxyacetone phosphate + Menaquinol 8 | cytoplasm | 1.1.99.5 | HK52_RS05825 or (HK52_RS13290 and (WP_020804376.1 or HK52_RS13285)) | -
glycerol-3-phosphate dehydrogenase (demethylmenaquinone-8) | 2-Demethylmenaquinone 8 + Glycerol 3-phosphate → 2-Demethylmenaquinol 8 + Dihydroxyacetone phosphate | cytoplasm | 1.1.99.5 | HK52_RS05825 or ((WP_020804376.1 or HK52_RS13285) and HK52_RS13290) | -
glycerol 3 phosphate dehydrogenase FAD irreversible | Flavin adenine dinucleotide oxidized + Glycerol 3-phosphate → Dihydroxyacetone phosphate + Flavin adenine dinucleotide reduced | cytoplasm | - | WP_020804376.1 or HK52_RS13285 or HK52_RS05825 or HK52_RS13290 or WP_002920554.1 | -
Glycerophosphodiester glycerophosphohydrolase | Glycerophosphodiester + Water ⇌ Glycerol 3-phosphate + proton + alcohol | cytoplasm | - | WP_020804520.1 or WP_020804383.1 | -
Phosphatidylserine syntase (n-C14:0) | CDP-1,2-ditetradecanoylglycerol + L-serine → CMP + proton + phosphatidylserine (ditetradecanoyl, n-C14:0) | cytoplasm | 2.7.8.8 | HK52_RS19685 | -
Phosphatidylserine decarboxylase (n-C14:0) | proton + phosphatidylserine (ditetradecanoyl, n-C14:0) → Carbon dioxide + phosphatidylethanolamine (ditetradecanoyl, n-C14:0) | cytoplasm | 4.1.1.65 | HK52_RS15235 | -
N-Acyl-L-amino-acid amidohydrolase | N-Acyl-L-amino acid + Water ⇌ R total + proton + L-2-Amino acid | cytoplasm | - | WP_002913766.1 | -
6-carboxyhexanoate-CoA ligase | ATP + Coenzyme A + Pimelate → AMP + Pimeloyl-CoA + Diphosphate | cytoplasm | 6.2.1.14 | - | -
Choline Phosphate Cytididyltransferase | choline phosphate(1-) + CTP + proton → CDPcholine + Diphosphate | cytoplasm | 2.7.7.15 | WP_071526609.1 | -
1-Alkyl-2-acylglycerol: choline phosphotransferase | 1-alkyl 2-acylglycerol + CDPcholine ⇌ 1-alkyl 2-acylglycerol 3-phosphocholine + CMP + Water + proton | cytoplasm | - | WP_004152903.1 | -
CDP-choline:1-alkyl-2-acetylglycerol cholinephosphotransferase | 1-Alkyl-2-acetyl-sn-glycerol + CDPcholine ⇌ 2-Acetyl-1-alkyl-sn-glycero-3-phosphocholine + CMP + proton | cytoplasm | - | WP_004152903.1 | -
Choline-Phosphate Cytidylyltransferase | CTP + proton + N-Trimethyl-2-aminoethylphosphonate → CMP-N-trimethyl-2-aminoethylphosphonate + Diphosphate | cytoplasm | 2.7.7.15 | WP_071526609.1 | -
diacylglycerol kinase (n-C12:0) | 1,2-Diacyl-sn-glycerol (didodecanoyl, n-C12:0) + ATP → ADP + proton + 1,2-didodecanoyl-sn-glycerol 3-phosphate | cytoplasm | 2.7.1.107 | WP_002884819.1 or HK52_RS06455 | -
diacylglycerol kinase (n-C14:0) | 1,2-Diacyl-sn-glycerol (ditetradecanoyl, n-C14:0) + ATP → ADP + proton + 1,2-ditetradecanoyl-sn-glycerol 3-phosphate | cytoplasm | 2.7.1.107 | WP_002884819.1 or HK52_RS06455 | -
diacylglycerol kinase (n-C14:1) | 1,2-Diacyl-sn-glycerol (ditetradec-7-enoyl, n-C14:1) + ATP → ADP + proton + 1,2-ditetradec-7-enoyl-sn-glycerol 3-phosphate | cytoplasm | 2.7.1.107 | HK52_RS06455 or WP_002884819.1 | -
diacylglycerol kinase (n-C16:0) | 1,2-Diacyl-sn-glycerol (dihexadecanoyl, n-C16:0) + ATP → ADP + proton + 1,2-dihexadecanoyl-sn-glycerol 3-phosphate | cytoplasm | 2.7.1.107 | WP_002884819.1 or HK52_RS06455 | -
diacylglycerol kinase (n-C16:1) | 1,2-Diacyl-sn-glycerol (dihexadec-9-enoyl, n-C16:1) + ATP → ADP + proton + 1,2-dihexadec-9-enoyl-sn-glycerol 3-phosphate | cytoplasm | 2.7.1.107 | WP_002884819.1 or HK52_RS06455 | -
diacylglycerol kinase (n-C18:0) | 1,2-Diacyl-sn-glycerol (dioctadecanoyl, n-C18:0) + ATP → ADP + proton + 1,2-dioctadecanoyl-sn-glycerol 3-phosphate | cytoplasm | 2.7.1.107 | HK52_RS06455 or WP_002884819.1 | -
diacylglycerol kinase (n-C18:1) | 1,2-Diacyl-sn-glycerol (dioctadec-11-enoyl, n-C18:1) + ATP → ADP + proton + 1,2-dioctadec-11-enoyl-sn-glycerol 3-phosphate | cytoplasm | 2.7.1.107 | WP_002884819.1 or HK52_RS06455 | -
Ethanolamine-Phosphate Cytidylyltransferase | (2-Aminoethyl)phosphonate + CTP + proton → CMP-2-aminoethylphosphonate + Diphosphate | cytoplasm | 2.7.7.14 | HK52_RS25240 | -
Glycerol 1,2-cyclic phosphate 2-glycerophosphohydrolase | Glycerol 1,2-cyclic phosphate + Water ⇌ DL-Glyceryl 1-phosphate | cytoplasm | - | WP_020804383.1 or WP_020804520.1 | -
Glycerophosphodiester Phosphodiesterase (Glycerophosphocholine) | sn-Glycero-3-phosphocholine + Water → Choline + Glycerol 3-phosphate + proton | cytoplasm | 3.1.4.2, 3.1.4.46 | HK52_RS11280 or WP_004174010.1 or HK52_RS05915 or HK52_RS13300 or WP_020804520.1 or WP_020804383.1 | -
Choline dehydrogenase (NADP) | Choline + Nicotinamide adenine dinucleotide phosphate ⇌ betaine aldehyde + proton + Nicotinamide adenine dinucleotide phosphate - reduced | cytoplasm | - | WP_004179774.1 or HK52_RS26970 or WP_020804114.1 or WP_020804016.1 or WP_004151585.1 or HK52_RS03450 or WP_004177639.1 or HK52_RS22000 or HK52_RS12870 or HK52_RS17160 or HK52_RS06650 or WP_020804163.1 or WP_032410837.1 or HK52_RS09150 | -
Phosphatidylcholine:Sterol O-Acyltransferase | cholesterol + Phosphatidylcholine → lysophosphatidylcholine + cholesterol ester | cytoplasm | 2.3.1.43 | HK52_RS01850 or WP_004183475.1 | -
Lysolecithin 2,3-acylmutase | 2-Acyl-Sn-Glycero-3-Phosphocholine ⇌ lysophosphatidylcholine | cytoplasm | - | WP_004900886.1 or HK52_RS13735 | -
anteisoheptadecanoyl-Diacylglycerol kinase | 1,2-Dianteisoheptadecanoyl-sn-glycerol + ATP → ADP + proton + 1,2-dianteisoheptadecanoyl-sn-glycerol 3-phosphate (14-methyl-hexadecanoyl, anteiso-C17) | cytoplasm | 2.7.1.107 | WP_002884819.1 or HK52_RS06455 | -
anteisopentadecanoyl-Diacylglycerol kinase | 1,2-Dianteisopentadecanoyl-sn-glycerol + ATP → ADP + proton + 1,2-dianteisopentadecanoyl-sn-glycerol 3-phosphate (12-methyl-tetradecanoyl, anteiso-C15) | cytoplasm | 2.7.1.107 | HK52_RS06455 or WP_002884819.1 | -
isoheptadecanoyl-Diacylglycerol kinase | 1,2-Diisoheptadecanoyl-sn-glycerol + ATP → ADP + proton + 1,2-diisoheptadecanoyl-sn-glycerol 3-phosphate (15-methyl-hexadecanoyl, iso-C17) | cytoplasm | 2.7.1.107 | WP_002884819.1 or HK52_RS06455 | -
isohexadecanoyl-Diacylglycerol kinase | 1,2-Diisohexadecanoyl-sn-glycerol + ATP → ADP + proton + 1,2-diisohexadecanoyl-sn-glycerol 3-phosphate (14-methyl-pentadecanoyl, iso-C16) | cytoplasm | 2.7.1.107 | WP_002884819.1 or HK52_RS06455 | -
isopentadecanoyl-Diacylglycerol kinase | 1,2-Diisopentadecanoyl-sn-glycerol + ATP → ADP + proton + 1,2-diisopentadecanoyl-sn-glycerol 3-phosphate (13-methyl-tetradecanoyl, iso-C15) | cytoplasm | 2.7.1.107 | HK52_RS06455 or WP_002884819.1 | -
isotetradecanoyl-Diacylglycerol kinase | 1,2-Diisotetradecanoyl-sn-glycerol + ATP → ADP + proton + 1,2-diisotetradecanoyl-sn-glycerol 3-phosphate (12-methyl-tridecanoyl, iso-C14) | cytoplasm | 2.7.1.107 | WP_002884819.1 or HK52_RS06455 | -
Lysophospholipase L1 (2-acylglycerophosphoethanolamine, n-C12:0) | 1-Acyl-sn-glycero-3-phosphoethanolamine (n-C12:0) + Water → laurate + sn-Glycero-3-phosphoethanolamine + proton | cytoplasm | 3.1.1.5 | WP_002883412.1 or HK52_RS17970 | -
Glycerophosphodiester phosphodiesterase (Glycerophosphoethanolamine) | sn-Glycero-3-phosphoethanolamine + Water → Ethanolamine + Glycerol 3-phosphate + proton | cytoplasm | 3.1.4.46 | HK52_RS11280 or WP_004174010.1 or HK52_RS05915 or HK52_RS13300 or WP_020804520.1 or WP_020804383.1 | -
Lysophospholipase L1 (2-acylglycerophosphoethanolamine, n-C14:0) | 1-Acyl-sn-glycero-3-phosphoethanolamine (n-C14:0) + Water → sn-Glycero-3-phosphoethanolamine + proton + tetradecanoate (n-C14:0) | cytoplasm | 3.1.1.5 | WP_002883412.1 or HK52_RS17970 | -
Lysophospholipase L1 (2-acylglycerophosphoethanolamine, n-C14:1) | 1-Acyl-sn-glycero-3-phosphoethanolamine (n-C14:1) + Water → sn-Glycero-3-phosphoethanolamine + proton + tetradecenoate (n-C14:1) | cytoplasm | 3.1.1.5 | HK52_RS17970 or WP_002883412.1 | -
Lysophospholipase L1 (2-acylglycerophosphoethanolamine, n-C16:0) | 1-Acyl-sn-glycero-3-phosphoethanolamine (n-C16:0) + Water → sn-Glycero-3-phosphoethanolamine + proton + Hexadecanoate (n-C16:0) | cytoplasm | 3.1.1.5 | HK52_RS17970 or WP_002883412.1 | -
Lysophospholipase L1 (2-acylglycerophosphoethanolamine, n-C16:1) | 1-Acyl-sn-glycero-3-phosphoethanolamine (n-C16:1) + Water → sn-Glycero-3-phosphoethanolamine + proton + Hexadecenoate (n-C16:1) | cytoplasm | 3.1.1.5 | HK52_RS17970 or WP_002883412.1 | -
Lysophospholipase L1 (2-acylglycerophosphoethanolamine, n-C18:0) | 1-Acyl-sn-glycero-3-phosphoethanolamine (n-C18:0) + Water → sn-Glycero-3-phosphoethanolamine + proton + octadecanoate (n-C18:0) | cytoplasm | 3.1.1.5 | HK52_RS17970 or WP_002883412.1 | -
Lysophospholipase L1 (2-acylglycerophosphoethanolamine, n-C18:1) | 1-Acyl-sn-glycero-3-phosphoethanolamine (n-C18:1) + Water → sn-Glycero-3-phosphoethanolamine + proton + octadecenoate (n-C18:1) | cytoplasm | 3.1.1.5 | HK52_RS17970 or WP_002883412.1 | -
Lysophospholipase L1 (2-acylglycerophosphoglycerol, n-C12:0) | 1-Acyl-sn-glycero-3-phosphoglycerol (n-C12:0) + Water → laurate + Glycerophosphoglycerol + proton | cytoplasm | 3.1.1.5 | HK52_RS17970 or WP_002883412.1 | -
Glycerophosphodiester phosphodiesterase (Glycerophosphoglycerol) | Glycerophosphoglycerol + Water → Glycerol 3-phosphate + Glycerol + proton | cytoplasm | 3.1.4.46 | HK52_RS11280 or WP_004174010.1 or HK52_RS05915 or HK52_RS13300 | -
Lysophospholipase L1 (2-acylglycerophosphoglycerol, n-C14:0) | 1-Acyl-sn-glycero-3-phosphoglycerol (n-C14:0) + Water → Glycerophosphoglycerol + proton + tetradecanoate (n-C14:0) | cytoplasm | 3.1.1.5 | WP_002883412.1 or HK52_RS17970 | -
Lysophospholipase L1 (2-acylglycerophosphoglycerol, n-C14:1) | 1-Acyl-sn-glycero-3-phosphoglycerol (n-C14:1) + Water → Glycerophosphoglycerol + proton + tetradecenoate (n-C14:1) | cytoplasm | 3.1.1.5 | HK52_RS17970 or WP_002883412.1 | -
Lysophospholipase L1 (2-acylglycerophosphoglycerol, n-C16:0) | 1-Acyl-sn-glycero-3-phosphoglycerol (n-C16:0) + Water → Glycerophosphoglycerol + proton + Hexadecanoate (n-C16:0) | cytoplasm | 3.1.1.5 | HK52_RS17970 or WP_002883412.1 | -
Lysophospholipase L1 (2-acylglycerophosphoglycerol, n-C16:1) | 1-Acyl-sn-glycero-3-phosphoglycerol (n-C16:1) + Water → Glycerophosphoglycerol + proton + Hexadecenoate (n-C16:1) | cytoplasm | 3.1.1.5 | WP_002883412.1 or HK52_RS17970 | -
Lysophospholipase L1 (2-acylglycerophosphoglycerol, n-C18:0) | 1-Acyl-sn-glycero-3-phosphoglycerol (n-C18:0) + Water → Glycerophosphoglycerol + proton + octadecanoate (n-C18:0) | cytoplasm | 3.1.1.5 | WP_002883412.1 or HK52_RS17970 | -
Lysophospholipase L1 (2-acylglycerophosphoglycerol, n-C18:1) | 1-Acyl-sn-glycero-3-phosphoglycerol (n-C18:1) + Water → Glycerophosphoglycerol + proton + octadecenoate (n-C18:1) | cytoplasm | 3.1.1.5 | WP_002883412.1 or HK52_RS17970 | -
Lysophospholipase L2 (2-acylglycerophosphotidate, n-C12:0) | 2-dodecanoyl-sn-glycerol 3-phosphate + Water → laurate + Glycerol 3-phosphate + 2 proton | cytoplasm | 3.1.1.5 | WP_002883412.1 or HK52_RS17970 | -
Lysophospholipase L2 (2-acylglycerophosphotidate, n-C14:0) | 2-tetradecanoyl-sn-glycerol 3-phosphate + Water → Glycerol 3-phosphate + 2 proton + tetradecanoate (n-C14:0) | cytoplasm | 3.1.1.5 | HK52_RS17970 or WP_002883412.1 | -
Lysophospholipase L2 (2-acylglycerophosphotidate, n-C14:1) | 2-tetradec-7-enoyl-sn-glycerol 3-phosphate + Water → Glycerol 3-phosphate + 2 proton + tetradecenoate (n-C14:1) | cytoplasm | 3.1.1.5 | HK52_RS17970 or WP_002883412.1 | -
Lysophospholipase L2 (2-acylglycerophosphotidate, n-C16:0) | 2-hexadecanoyl-sn-glycerol 3-phosphate + Water → Glycerol 3-phosphate + 2 proton + Hexadecanoate (n-C16:0) | cytoplasm | 3.1.1.5 | HK52_RS17970 or WP_002883412.1 | -
Lysophospholipase L2 (2-acylglycerophosphotidate, n-C16:1) | 2-hexadec-9-enoyl-sn-glycerol 3-phosphate + Water → Glycerol 3-phosphate + 2 proton + Hexadecenoate (n-C16:1) | cytoplasm | 3.1.1.5 | HK52_RS17970 or WP_002883412.1 | -
Lysophospholipase L2 (2-acylglycerophosphotidate, n-C18:0) | 2-octadecanoyl-sn-glycerol 3-phosphate + Water → Glycerol 3-phosphate + 2 proton + octadecanoate (n-C18:0) | cytoplasm | 3.1.1.5 | WP_002883412.1 or HK52_RS17970 | -
Lysophospholipase L2 (2-acylglycerophosphotidate, n-C18:1) | 2-octadec-11-enoyl-sn-glycerol 3-phosphate + Water → Glycerol 3-phosphate + 2 proton + octadecenoate (n-C18:1) | cytoplasm | 3.1.1.5 | WP_002883412.1 or HK52_RS17970 | -
Lysophospholipase L2 (2-acylglycerophosphoethanolamine, n-C12:0) | 2-Acyl-sn-glycero-3-phosphoethanolamine (n-C12:0) + Water → laurate + sn-Glycero-3-phosphoethanolamine + proton | cytoplasm | 3.1.1.5 | WP_002883412.1 or HK52_RS17970 | -
Lysophospholipase L2 (2-acylglycerophosphoethanolamine, n-C14:0) | 2-Acyl-sn-glycero-3-phosphoethanolamine (n-C14:0) + Water → sn-Glycero-3-phosphoethanolamine + proton + tetradecanoate (n-C14:0) | cytoplasm | 3.1.1.5 | HK52_RS17970 or WP_002883412.1 | -
Lysophospholipase L2 (2-acylglycerophosphoethanolamine, n-C14:1) | 2-Acyl-sn-glycero-3-phosphoethanolamine (n-C14:1) + Water → sn-Glycero-3-phosphoethanolamine + proton + tetradecenoate (n-C14:1) | cytoplasm | 3.1.1.5 | WP_002883412.1 or HK52_RS17970 | -
Lysophospholipase L2 (2-acylglycerophosphoethanolamine, n-C16:0) | 2-Acyl-sn-glycero-3-phosphoethanolamine (n-C16:0) + Water → sn-Glycero-3-phosphoethanolamine + proton + Hexadecanoate (n-C16:0) | cytoplasm | 3.1.1.5 | HK52_RS17970 or WP_002883412.1 | -
Lysophospholipase L2 (2-acylglycerophosphoethanolamine, n-C16:1) | 2-Acyl-sn-glycero-3-phosphoethanolamine (n-C16:1) + Water → sn-Glycero-3-phosphoethanolamine + proton + Hexadecenoate (n-C16:1) | cytoplasm | 3.1.1.5 | WP_002883412.1 or HK52_RS17970 | -
Lysophospholipase L2 (2-acylglycerophosphoethanolamine, n-C18:0) | 2-Acyl-sn-glycero-3-phosphoethanolamine (n-C18:0) + Water → sn-Glycero-3-phosphoethanolamine + proton + octadecanoate (n-C18:0) | cytoplasm | 3.1.1.5 | HK52_RS17970 or WP_002883412.1 | -
Lysophospholipase L2 (2-acylglycerophosphoethanolamine, n-C18:1) | 2-Acyl-sn-glycero-3-phosphoethanolamine (n-C18:1) + Water → sn-Glycero-3-phosphoethanolamine + proton + octadecenoate (n-C18:1) | cytoplasm | 3.1.1.5 | HK52_RS17970 or WP_002883412.1 | -
Lysophospholipase L2 (2-acylglycerophosphoglycerol, n-C12:0) | 2-Acyl-sn-glycero-3-phosphoglycerol (n-C12:0) + Water → laurate + Glycerophosphoglycerol + proton | cytoplasm | 3.1.1.5 | WP_002883412.1 or HK52_RS17970 | -
Lysophospholipase L2 (2-acylglycerophosphoglycerol, n-C14:0) | 2-Acyl-sn-glycero-3-phosphoglycerol (n-C14:0) + Water → Glycerophosphoglycerol + proton + tetradecanoate (n-C14:0) | cytoplasm | 3.1.1.5 | WP_002883412.1 or HK52_RS17970 | -
Lysophospholipase L2 (2-acylglycerophosphoglycerol, n-C14:1) | 2-Acyl-sn-glycero-3-phosphoglycerol (n-C14:1) + Water → Glycerophosphoglycerol + proton + tetradecenoate (n-C14:1) | cytoplasm | 3.1.1.5 | WP_002883412.1 or HK52_RS17970 | -
Lysophospholipase L2 (2-acylglycerophosphoglycerol, n-C16:0) | 2-Acyl-sn-glycero-3-phosphoglycerol (n-C16:0) + Water → Glycerophosphoglycerol + proton + Hexadecanoate (n-C16:0) | cytoplasm | 3.1.1.5 | WP_002883412.1 or HK52_RS17970 | -
Lysophospholipase L2 (2-acylglycerophosphoglycerol, n-C16:1) | 2-Acyl-sn-glycero-3-phosphoglycerol (n-C16:1) + Water → Glycerophosphoglycerol + proton + Hexadecenoate (n-C16:1) | cytoplasm | 3.1.1.5 | HK52_RS17970 or WP_002883412.1 | -
Lysophospholipase L2 (2-acylglycerophosphoglycerol, n-C18:0) | 2-Acyl-sn-glycero-3-phosphoglycerol (n-C18:0) + Water → Glycerophosphoglycerol + proton + octadecanoate (n-C18:0) | cytoplasm | 3.1.1.5 | WP_002883412.1 or HK52_RS17970 | -
Lysophospholipase L2 (2-acylglycerophosphoglycerol, n-C18:1) | 2-Acyl-sn-glycero-3-phosphoglycerol (n-C18:1) + Water → Glycerophosphoglycerol + proton + octadecenoate (n-C18:1) | cytoplasm | 3.1.1.5 | WP_002883412.1 or HK52_RS17970 | -
Serine-phosphoethanolamine ethanolaminephosphohydrolase | Water + Serine phosphoethanolamine ⇌ O-phosphonatoethanaminium(1-) + proton + L-serine | cytoplasm | - | HK52_RS06635 or HK52_RS23865 | -
Phosphoethanolamine Cytidyltransferase | CTP + O-phosphonatoethanaminium(1-) + proton → CDP-ethanolamine(1-) + Diphosphate | cytoplasm | 2.7.7.14 | HK52_RS25240 | -
Alkyl Acylglycerol Phosphoethanolamine Transferase | 1-alkyl 2-acylglycerol + CDP-ethanolamine(1-) + proton → 1-alkyl 2-acylglycerol 3-phosphoethanolamine + CMP + Water | cytoplasm | - | HK52_RS01515 or WP_002888562.1 | -
S-Adenosyl-L-Methionine:Ethanolamine-Phosphate N-Methyltransferase | S-Adenosyl-L-methionine + O-phosphonatoethanaminium(1-) ⇌ N-methylethanolaminium phosphate(1-) + S-Adenosyl-L-homocysteine + proton | cytoplasm | 2.1.1.103 | WP_020804034.1 | -
CTP:N-methylethanolamine-phosphate cytidylyltransferase | N-methylethanolaminium phosphate(1-) + CTP + proton ⇌ CDP-N-methylethanolamine + Diphosphate | cytoplasm | - | HK52_RS02340 or WP_009485534.1 | -

Subsystem: Glycerophospholipid metabolism